Fructose and mannose metabolism in Limosilactobacillus vaginalis
Subsystem of Limosilactobacillus_vaginalis_MAG_01_testmultiplegenomes (TheMEMOLab/SalmonMicrobialGenomeAtlas_SMGA), a genome-scale metabolic model of Limosilactobacillus vaginalis. It holds 7 reactions and 8 genes.

reaction | equation | compartment | EC | gene rule | PMID
FBA2: D-Fructose 1-Phosphate D-Glyceraldehyde-3-Phosphate-Lyase | D-Fructose 1-phosphate <-> Dihydroxyacetone phosphate + D-Glyceraldehyde | cytosol | 4.1.2.13 | Limosilactobacillus_vaginalis_MAG_01__testmultiplegenomes.RAST.CDS.960 | -
MANA4: Alpha-galactosidase (EC 3.2.1.22) | Water + mannotriose (beta-1,4) <-> D-Galactose + Melibiose | cytosol | - | Limosilactobacillus_vaginalis_MAG_01__testmultiplegenomes.RAST.CDS.164 | -
PMANM: Phosphomannomutase | D-Mannose 1-phosphate <-> D-Mannose 6-phosphate | cytosol | 5.4.2.8 | Limosilactobacillus_vaginalis_MAG_01__testmultiplegenomes.RAST.CDS.804 | -
MAN6PI: Mannose-6-Phosphate Isomerase | D-Mannose 6-phosphate <-> D-Fructose 6-phosphate | cytosol | 5.3.1.8 | Limosilactobacillus_vaginalis_MAG_01__testmultiplegenomes.RAST.CDS.874 | -
F6PE4PL: D-Fructose-6-phosphate D-erythrose-4-phosphate-lyase | D-Fructose 6-phosphate + hydrogenphosphate -> Acetyl phosphate + D-Erythrose 4-phosphate + Water | cytosol | - | Limosilactobacillus_vaginalis_MAG_01__testmultiplegenomes.RAST.CDS.519 | -
SBTD_D2: D-Sorbitol Dehydrogenase (D-Fructose Producing) | Nicotinamide adenine dinucleotide + D-glucitol -> D-Fructose + proton + Nicotinamide adenine dinucleotide - reduced | cytosol | 1.1.1.14, 1.1.1.15 | Limosilactobacillus_vaginalis_MAG_01__testmultiplegenomes.RAST.CDS.736 or Limosilactobacillus_vaginalis_MAG_01__testmultiplegenomes.RAST.CDS.333 | -
HEX7: Hexokinase (D-Fructose:ATP) | ATP + D-Fructose -> ADP + D-Fructose 6-phosphate + proton | cytosol | 2.7.1.1, 2.7.1.4 | Limosilactobacillus_vaginalis_MAG_01__testmultiplegenomes.RAST.CDS.734 | -

Genes: Limosilactobacillus_vaginalis_MAG_01__testmultiplegenomes.RAST.CDS.519, Limosilactobacillus_vaginalis_MAG_01__testmultiplegenomes.RAST.CDS.960, Limosilactobacillus_vaginalis_MAG_01__testmultiplegenomes.RAST.CDS.734, Limosilactobacillus_vaginalis_MAG_01__testmultiplegenomes.RAST.CDS.874, Limosilactobacillus_vaginalis_MAG_01__testmultiplegenomes.RAST.CDS.164, Limosilactobacillus_vaginalis_MAG_01__testmultiplegenomes.RAST.CDS.804, Limosilactobacillus_vaginalis_MAG_01__testmultiplegenomes.RAST.CDS.736, Limosilactobacillus_vaginalis_MAG_01__testmultiplegenomes.RAST.CDS.333